L-isoleucine degradation II in an organism or community that the file does not name
Subsystem of 382_genome (pavan-kumar-s/community_modelling), a genome-scale metabolic model of an organism or community that the file does not name. It holds 20 reactions and 9 genes.

- NAD + Ethanol <=> H+ + NADH + Acetaldehyde in the cytosol. Ethanol:NAD+ oxidoreductase (EC 1.1.1.1), encoded by NODE_1_81188_80187.
- NAD + Glycerol <=> H+ + NADH + D-Glyceraldehyde in the cytosol. Glycerol:NAD+ oxidoreductase (EC 1.1.1.1), encoded by NODE_1_81188_80187 or NODE_1_350807_349956 or NODE_1_3610190_3609360 or NODE_1_1691403_1692242.
- 2-Oxoglutarate + L-Leucine <=> L-Glutamate + 4MOP in the cytosol. L-Leucine:2-oxoglutarate aminotransferase (EC 2.6.1.42), encoded by NODE_1_2511953_2512837.
- 2-Oxoglutarate + L-Valine <=> L-Glutamate + 3-Methyl-2-oxobutanoate in the cytosol. L-Valine:2-oxoglutarate aminotransferase (EC 2.6.1.42), encoded by NODE_1_2511953_2512837.
- 2-Oxoglutarate + L-Isoleucine <=> L-Glutamate + 3MOP in the cytosol. L-Isoleucine:2-oxoglutarate aminotransferase (EC 2.6.1.42), encoded by NODE_1_2511953_2512837.
- NAD + Retinol <=> H+ + NADH + Retinal in the cytosol. Retinol:NAD+ oxidoreductase (EC 1.1.1.105), encoded by NODE_1_3810557_3809751 or NODE_1_81188_80187.
- H+ + NADH + Propanal <=> NAD + Optal in the cytosol. Propane-1,3-diol:NAD+ 1-oxidoreductase (EC 1.1.1.1), encoded by NODE_1_81188_80187 or NODE_1_2307290_2306157 or NODE_1_1412521_1411376 or NODE_1_1089688_1088564.
- NAD + 2-phenylethanol <=> H+ + NADH + alpha-Tolualdehyde in the cytosol. Phenylethylalcohol:NAD+ oxidoreductase (EC 1.1.1.1), encoded by NODE_1_81188_80187.
- NAD + Tyrosol <=> H+ + NADH + 4-Hydroxyphenylacetaldehyde in the cytosol. 4-Hydroxyphenylethanol:NAD+ oxidoreductase (EC 1.1.1.1), encoded by NODE_1_81188_80187.
- NAD + 5beta-Cholestane-3alpha,7alpha,26-triol <=> H+ + NADH + 3alpha,7alpha-Dihydroxy-5beta-cholestan-26-al in the cytosol. rxn03282 (EC 1.1.1.1), encoded by NODE_1_81188_80187.
- NAD + 3,4-Dihydroxyphenylethyleneglycol <=> H+ + NADH + 3,4-Dihydroxymandelaldehyde in the cytosol. 3,4-Dihydroxyphenylethyleneglycol:NAD+ oxidoreductase (EC 1.1.1.1), encoded by NODE_1_81188_80187.
- NAD + Isoamyl alcohol <=> H+ + NADH + 3-Methylbutanal in the cytosol. 3-Methylbutanol:NAD(P) oxidoreductase (EC 1.1.1.1), encoded by NODE_1_81188_80187.
- NAD + 1-Naphthalenemethanol <=> H+ + NADH + 1-Naphthaldehyde in the cytosol. 1-hydroxymethylnaphthalene:NAD+ oxidoreductase (EC 1.1.1.1), encoded by NODE_1_81188_80187.
- NAD + (2-Naphthyl)methanol <=> H+ + NADH + 2-Naphthaldehyde in the cytosol. (2-naphthyl)methanol:NAD+ oxidoreductase (EC 1.1.1.1), encoded by NODE_1_81188_80187.
- H+ + NADH + Chloral hydrate => H2O + NAD + Trichloroethanol in the cytosol. Trichloroethanol:NAD+ oxidoreductase (EC 1.1.1.1), encoded by NODE_1_81188_80187.
- H+ + NADH + Aldophosphamide <=> NAD + Alcophosphamide in the cytosol. alcophosphamide:NAD+ oxidoreductase (EC 1.1.1.1), encoded by NODE_1_81188_80187.
- NAD + 2-Phenyl-1,3-propanediol monocarbamate <=> H+ + NADH + 3-Carbamoyl-2-phenylpropionaldehyde in the cytosol. 2-phenyl-1,3-propanediol monocarbamate:NAD+ oxidoreductase (EC 1.1.1.1), encoded by NODE_1_81188_80187.
- NAD + 4-Hydroxy-5-phenyltetrahydro-1,3-oxazin-2-one <=> H+ + NADH + 5-Phenyl-1,3-oxazinane-2,4-dione in the cytosol. 4-hydroxy-5-phenyltetrahydro-1,3-oxazin-2-one:NAD+ oxidoreductase (EC 1.1.1.1), encoded by NODE_1_81188_80187.
- NAD + trans-3-Chloro-2-propene-1-ol <=> H+ + NADH + 3-Chloroallyl aldehyde in the cytosol. trans-3-Chloro-2-propene-1-ol:NAD+ oxidoreductase (EC 1.1.1.1), encoded by NODE_1_81188_80187.
- NAD + cis-3-Chloro-2-propene-1-ol <=> H+ + NADH + cis-3-Chloroallyl aldehyde in the cytosol. cis-3-Chloro-2-propene-1-ol:NAD+ oxidoreductase (EC 1.1.1.1), encoded by NODE_1_81188_80187.

Genes: NODE_1_81188_80187, NODE_1_350807_349956, NODE_1_3610190_3609360, NODE_1_1691403_1692242, NODE_1_2511953_2512837, NODE_1_3810557_3809751, NODE_1_2307290_2306157, NODE_1_1412521_1411376, NODE_1_1089688_1088564